Glycerophospholipid metabolism in Cetobacterium somerae ATCC BAA-47401 (part 2 of 2)
Subsystem of AGORA 1.03 Cetobacterium somerae ATCC BAA-47401, a genome-scale metabolic model of Cetobacterium somerae ATCC BAA-47401. It holds 184 reactions and 26 genes.

reaction | equation | compartment | EC | gene rule | PMID
anteisoheptadecanoyl-CDPdiacylglycerolsn-glycerol-3-phosphate 3-phosphatidyltransferase | CDP-1,2-dianteisoheptadecanoylglycerol (14-methyl-hexadecanoyl, anteiso-C17) + Glycerol 3-phosphate => CMP + proton + Phosphatidylglycerophosphate (14-methyl-hexadecanoyl, anteiso-C17) | cytosol | - | g.209858.CDS.1708 or g.209858.CDS.469 | -
anteisoheptadecanoyl-Phosphatidylglycerophosphate phosphohydrolase | Water + Phosphatidylglycerophosphate (14-methyl-hexadecanoyl, anteiso-C17) => Phosphatidylglycerol (14-methyl-hexadecanoyl, anteiso-C17) + hydrogenphosphate | cytosol | - | g.209858.CDS.1206 | -
anteisoheptadecanoyl-CDPdiacylglycerol-serine O-phosphatidyltransferase | CDP-1,2-dianteisoheptadecanoylglycerol (14-methyl-hexadecanoyl, anteiso-C17) + L-serine => CMP + proton + Phosphatidylserine (14-methyl-hexadecanoyl, anteiso-C17) | cytosol | - | g.209858.CDS.654 | -
anteisoheptadecanoyl-phosphatidylserine decarboxylase | proton + Phosphatidylserine (14-methyl-hexadecanoyl, anteiso-C17) => carbon dioxide + Phosphatidylethanolamine (14-methyl-hexadecanoyl, anteiso-C17) | cytosol | - | g.209858.CDS.121 | -
isotetradecanoyl-glycerol-3-phosphate O-acyltransferase | Glycerol 3-phosphate + proton + fa1coa,Iso-C14:0 CoA Isotetradecanoyl-CoA => 1-isotetradecanoyl-sn-glycerol 3-phosphate (12-methyl-tridecanoyl, iso-C14) + Coenzyme A | cytosol | - | g.209858.CDS.2060 and g.209858.CDS.7 | -
isotetradecanoyl-1-acylglycerol-3-phosphate O-acyltransferase | 1-isotetradecanoyl-sn-glycerol 3-phosphate (12-methyl-tridecanoyl, iso-C14) + fa1coa,Iso-C14:0 CoA Isotetradecanoyl-CoA => Coenzyme A + proton + 1,2-diisotetradecanoyl-sn-glycerol 3-phosphate (12-methyl-tridecanoyl, iso-C14) | cytosol | - | g.209858.CDS.1938 | -
isotetradecanoyl-phosphatidate cytidylyltransferase | CTP + proton + 1,2-diisotetradecanoyl-sn-glycerol 3-phosphate (12-methyl-tridecanoyl, iso-C14) => CDP-1,2-diisotetradecanoylglycerol (12-methyl-tridecanoyl, iso-C14) + Diphosphate | cytosol | - | g.209858.CDS.278 | -
isotetradecanoyl-CDPdiacylglycerolsn-glycerol-3-phosphate 3-phosphatidyltransferase | CDP-1,2-diisotetradecanoylglycerol (12-methyl-tridecanoyl, iso-C14) + Glycerol 3-phosphate => CMP + proton + Phosphatidylglycerophosphate (12-methyltridecanoyl, iso-C14) | cytosol | - | g.209858.CDS.1708 or g.209858.CDS.469 | -
isotetradecanoyl-Phosphatidylglycerophosphate phosphohydrolase | Water + Phosphatidylglycerophosphate (12-methyltridecanoyl, iso-C14) => Phosphatidylglycerol (12-methyltridecanoyl, iso-C14) + hydrogenphosphate | cytosol | - | g.209858.CDS.1206 | -
isotetradecanoyl-CDPdiacylglycerol-serine O-phosphatidyltransferase | CDP-1,2-diisotetradecanoylglycerol (12-methyl-tridecanoyl, iso-C14) + L-serine => CMP + proton + Phosphatidylserine (12-methyl-tridecanoyl, iso-C14) | cytosol | - | g.209858.CDS.654 | -
isotetradecanoyl-phosphatidylserine decarboxylase | proton + Phosphatidylserine (12-methyl-tridecanoyl, iso-C14) => carbon dioxide + Phosphatidylethanolamine (12-methyl-tridecanoyl, iso-C14) | cytosol | - | g.209858.CDS.121 | -
isopentadecanoyl-glycerol-3-phosphate O-acyltransferase | Glycerol 3-phosphate + proton + fa3coa,Iso-C15:0 CoA Isopentadecanoyl-CoA => 1-isopentadecanoyl-sn-glycerol 3-phosphate (13-methyl-tetradecanoyl, iso-C15) + Coenzyme A | cytosol | - | g.209858.CDS.2060 and g.209858.CDS.7 | -
isopentadecanoyl-1-acylglycerol-3-phosphate O-acyltransferase | 1-isopentadecanoyl-sn-glycerol 3-phosphate (13-methyl-tetradecanoyl, iso-C15) + fa3coa,Iso-C15:0 CoA Isopentadecanoyl-CoA => Coenzyme A + proton + 1,2-diisopentadecanoyl-sn-glycerol 3-phosphate (13-methyl-tetradecanoyl, iso-C15) | cytosol | - | g.209858.CDS.1938 | -
isopentadecanoyl-phosphatidate cytidylyltransferase | CTP + proton + 1,2-diisopentadecanoyl-sn-glycerol 3-phosphate (13-methyl-tetradecanoyl, iso-C15) => CDP-1,2-diisopentadecanoylglycerol (13-methyl-tetradecanoyl, iso-C15) + Diphosphate | cytosol | - | g.209858.CDS.278 | -
isopentadecanoyl-CDPdiacylglycerolsn-glycerol-3-phosphate 3-phosphatidyltransferase | CDP-1,2-diisopentadecanoylglycerol (13-methyl-tetradecanoyl, iso-C15) + Glycerol 3-phosphate => CMP + proton + Phosphatidylglycerophosphate (13-methyltetradecanoyl, iso-C15) | cytosol | - | g.209858.CDS.1708 or g.209858.CDS.469 | -
isopentadecanoyl-Phosphatidylglycerophosphate phosphohydrolase | Water + Phosphatidylglycerophosphate (13-methyltetradecanoyl, iso-C15) => Phosphatidylglycerol (13-methyltetradecanoyl, iso-C15) + hydrogenphosphate | cytosol | - | g.209858.CDS.1206 | -
isopentadecanoyl-CDPdiacylglycerol-serine O-phosphatidyltransferase | CDP-1,2-diisopentadecanoylglycerol (13-methyl-tetradecanoyl, iso-C15) + L-serine => CMP + proton + Phosphatidylserine (13-methyl-tetradecanoyl, iso-C15) | cytosol | - | g.209858.CDS.654 | -
isopentadecanoyl-phosphatidylserine decarboxylase | proton + Phosphatidylserine (13-methyl-tetradecanoyl, iso-C15) => carbon dioxide + Phosphatidylethanolamine (13-methyl-tetradecanoyl, iso-C15) | cytosol | - | g.209858.CDS.121 | -
isohexadecanoyl-glycerol-3-phosphate O-acyltransferase | Glycerol 3-phosphate + proton + fa6coa,Iso-C16:0 CoA Isohexadecanoyl-CoA => 1-isohexadecanoyl-sn-glycerol 3-phosphate (14-methyl-pentadecanoyl, iso-C16) + Coenzyme A | cytosol | - | g.209858.CDS.7 and g.209858.CDS.2060 | -
isohexadecanoyl-1-acylglycerol-3-phosphate O-acyltransferase | 1-isohexadecanoyl-sn-glycerol 3-phosphate (14-methyl-pentadecanoyl, iso-C16) + fa6coa,Iso-C16:0 CoA Isohexadecanoyl-CoA => Coenzyme A + proton + 1,2-diisohexadecanoyl-sn-glycerol 3-phosphate (14-methyl-pentadecanoyl, iso-C16) | cytosol | - | g.209858.CDS.1938 | -
isohexadecanoyl-phosphatidate cytidylyltransferase | CTP + proton + 1,2-diisohexadecanoyl-sn-glycerol 3-phosphate (14-methyl-pentadecanoyl, iso-C16) => CDP-1,2-diisohexadecanoylglycerol (14-methyl-pentadecanoyl, iso-C16) + Diphosphate | cytosol | - | g.209858.CDS.278 | -
isohexadecanoyl-CDPdiacylglycerolsn-glycerol-3-phosphate 3-phosphatidyltransferase | CDP-1,2-diisohexadecanoylglycerol (14-methyl-pentadecanoyl, iso-C16) + Glycerol 3-phosphate => CMP + proton + Phosphatidylglycerophosphate (14-methylpentadecanoyl, iso-C16) | cytosol | - | g.209858.CDS.1708 or g.209858.CDS.469 | -
isohexadecanoyl-Phosphatidylglycerophosphate phosphohydrolase | Water + Phosphatidylglycerophosphate (14-methylpentadecanoyl, iso-C16) => Phosphatidylglycerol (14-methylpentadecanoyl, iso-C16) + hydrogenphosphate | cytosol | - | g.209858.CDS.1206 | -
isohexadecanoyl-CDPdiacylglycerol-serine O-phosphatidyltransferase | CDP-1,2-diisohexadecanoylglycerol (14-methyl-pentadecanoyl, iso-C16) + L-serine => CMP + proton + Phosphatidylserine (14-methyl-pentadecanoyl, iso-C16) | cytosol | - | g.209858.CDS.654 | -
isohexadecanoyl-phosphatidylserine decarboxylase | proton + Phosphatidylserine (14-methyl-pentadecanoyl, iso-C16) => carbon dioxide + Phosphatidylethanolamine (14-methyl-pentadecanoyl, iso-C16) | cytosol | - | g.209858.CDS.121 | -
isoheptadecanoyl-glycerol-3-phosphate O-acyltransferase | Glycerol 3-phosphate + fa11coa, Iso-C17:0 CoA Isoheptadecanoyl-CoA => 1-isoheptadecanoyl-sn-glycerol 3-phosphate (15-methyl-hexadecanoyl, iso-C17) + Coenzyme A | cytosol | - | g.209858.CDS.7 and g.209858.CDS.2060 | -
isoheptadecanoyl-1-acylglycerol-3-phosphate O-acyltransferase | 1-isoheptadecanoyl-sn-glycerol 3-phosphate (15-methyl-hexadecanoyl, iso-C17) + fa11coa, Iso-C17:0 CoA Isoheptadecanoyl-CoA => Coenzyme A + 1,2-diisoheptadecanoyl-sn-glycerol 3-phosphate (15-methyl-hexadecanoyl, iso-C17) | cytosol | - | g.209858.CDS.1938 | -
isoheptadecanoyl-phosphatidate cytidylyltransferase | CTP + proton + 1,2-diisoheptadecanoyl-sn-glycerol 3-phosphate (15-methyl-hexadecanoyl, iso-C17) => CDP-1,2-diisoheptadecanoylglycerol (15-methyl-hexadecanoyl, iso-C17) + Diphosphate | cytosol | - | g.209858.CDS.278 | -
isoheptadecanoyl-CDPdiacylglycerolsn-glycerol-3-phosphate 3-phosphatidyltransferase | CDP-1,2-diisoheptadecanoylglycerol (15-methyl-hexadecanoyl, iso-C17) + Glycerol 3-phosphate => CMP + proton + Phosphatidylglycerophosphate (15-methyl-hexadecanoyl, iso-C17) | cytosol | - | g.209858.CDS.1708 or g.209858.CDS.469 | -
isoheptadecanoyl-Phosphatidylglycerophosphate phosphohydrolase | Water + Phosphatidylglycerophosphate (15-methyl-hexadecanoyl, iso-C17) => Phosphatidylglycerol (15-methyl-hexadecanoyl, iso-C17) + hydrogenphosphate | cytosol | - | g.209858.CDS.1206 | -
isoheptadecanoyl-CDPdiacylglycerol-serine O-phosphatidyltransferase | CDP-1,2-diisoheptadecanoylglycerol (15-methyl-hexadecanoyl, iso-C17) + L-serine => CMP + proton + Phosphatidylserine (15-methyl-hexadecanoyl, iso-C17) | cytosol | - | g.209858.CDS.654 | -
isoheptadecanoyl-phosphatidylserine decarboxylase | proton + Phosphatidylserine (15-methyl-hexadecanoyl, iso-C17) => carbon dioxide + Phosphatidylethanolamine (15-methyl-hexadecanoyl, iso-C17) | cytosol | - | g.209858.CDS.121 | -
glycerol 3 phosphate dehydrogenase FAD irreversible | Flavin adenine dinucleotide oxidized + Glycerol 3-phosphate => Dihydroxyacetone phosphate + Flavin adenine dinucleotide reduced | cytosol | - | g.209858.CDS.1701 | -
Phosphatidylserine syntase (n-C14:0) | CDP-1,2-ditetradecanoylglycerol + L-serine => CMP + proton + phosphatidylserine (ditetradecanoyl, n-C14:0) | cytosol | - | g.209858.CDS.654 | -
Phosphatidylserine decarboxylase (n-C14:0) | proton + phosphatidylserine (ditetradecanoyl, n-C14:0) => carbon dioxide + phosphatidylethanolamine (ditetradecanoyl, n-C14:0) | cytosol | - | g.209858.CDS.121 | -
apolipoprotein N acyl transferase | Acetyl-CoA + Water + 2,3,4,5-Tetrahydrodipicolinate <=> N Acetyl L 2 amino 6 oxopimelate + Coenzyme A | cytosol | - | g.209858.CDS.2085 | -
diacylglycerol kinase (n-C12:0) | 1,2-Diacyl-sn-glycerol (didodecanoyl, n-C12:0) + ATP => ADP + proton + 1,2-didodecanoyl-sn-glycerol 3-phosphate | cytosol | - | g.209858.CDS.1156 | -
diacylglycerol kinase (n-C14:0) | 1,2-Diacyl-sn-glycerol (ditetradecanoyl, n-C14:0) + ATP => ADP + proton + 1,2-ditetradecanoyl-sn-glycerol 3-phosphate | cytosol | - | g.209858.CDS.1156 | -
diacylglycerol kinase (n-C14:1) | 1,2-Diacyl-sn-glycerol (ditetradec-7-enoyl, n-C14:1) + ATP => ADP + proton + 1,2-ditetradec-7-enoyl-sn-glycerol 3-phosphate | cytosol | - | g.209858.CDS.1156 | -
diacylglycerol kinase (n-C16:0) | 1,2-Diacyl-sn-glycerol (dihexadecanoyl, n-C16:0) + ATP => ADP + proton + 1,2-dihexadecanoyl-sn-glycerol 3-phosphate | cytosol | 2.7.1.107 | g.209858.CDS.1156 | -
diacylglycerol kinase (n-C16:1) | 1,2-Diacyl-sn-glycerol (dihexadec-9-enoyl, n-C16:1) + ATP => ADP + proton + 1,2-dihexadec-9-enoyl-sn-glycerol 3-phosphate | cytosol | - | g.209858.CDS.1156 | -
diacylglycerol kinase (n-C18:0) | 1,2-Diacyl-sn-glycerol (dioctadecanoyl, n-C18:0) + ATP => ADP + proton + 1,2-dioctadecanoyl-sn-glycerol 3-phosphate | cytosol | - | g.209858.CDS.1156 | -
diacylglycerol kinase (n-C18:1) | 1,2-Diacyl-sn-glycerol (dioctadec-11-enoyl, n-C18:1) + ATP => ADP + proton + 1,2-dioctadec-11-enoyl-sn-glycerol 3-phosphate | cytosol | - | g.209858.CDS.1156 | -
Glycerophosphodiester Phosphodiesterase (Glycerophosphocholine) | sn-Glycero-3-phosphocholine + Water => Choline + Glycerol 3-phosphate + proton | cytosol | 3.1.4.2, 3.1.4.46 | g.209858.CDS.1445 or g.209858.CDS.2132 | -
anteisoheptadecanoyl-Diacylglycerol kinase | 1,2-Dianteisoheptadecanoyl-sn-glycerol + ATP => ADP + proton + 1,2-dianteisoheptadecanoyl-sn-glycerol 3-phosphate (14-methyl-hexadecanoyl, anteiso-C17) | cytosol | - | g.209858.CDS.1156 | -
anteisopentadecanoyl-Diacylglycerol kinase | 1,2-Dianteisopentadecanoyl-sn-glycerol + ATP => ADP + proton + 1,2-dianteisopentadecanoyl-sn-glycerol 3-phosphate (12-methyl-tetradecanoyl, anteiso-C15) | cytosol | - | g.209858.CDS.1156 | -
isoheptadecanoyl-Diacylglycerol kinase | 1,2-Diisoheptadecanoyl-sn-glycerol + ATP => ADP + proton + 1,2-diisoheptadecanoyl-sn-glycerol 3-phosphate (15-methyl-hexadecanoyl, iso-C17) | cytosol | - | g.209858.CDS.1156 | -
isohexadecanoyl-Diacylglycerol kinase | 1,2-Diisohexadecanoyl-sn-glycerol + ATP => ADP + proton + 1,2-diisohexadecanoyl-sn-glycerol 3-phosphate (14-methyl-pentadecanoyl, iso-C16) | cytosol | - | g.209858.CDS.1156 | -
isopentadecanoyl-Diacylglycerol kinase | 1,2-Diisopentadecanoyl-sn-glycerol + ATP => ADP + proton + 1,2-diisopentadecanoyl-sn-glycerol 3-phosphate (13-methyl-tetradecanoyl, iso-C15) | cytosol | - | g.209858.CDS.1156 | -
isotetradecanoyl-Diacylglycerol kinase | 1,2-Diisotetradecanoyl-sn-glycerol + ATP => ADP + proton + 1,2-diisotetradecanoyl-sn-glycerol 3-phosphate (12-methyl-tridecanoyl, iso-C14) | cytosol | - | g.209858.CDS.1156 | -
Lysophospholipase L1 (2-acylglycerophosphoethanolamine, n-C12:0) | 1-Acyl-sn-glycero-3-phosphoethanolamine (n-C12:0) + Water => laurate + sn-Glycero-3-phosphoethanolamine + proton | cytosol | - | g.209858.CDS.245 | -
Glycerophosphodiester phosphodiesterase (Glycerophosphoethanolamine) | sn-Glycero-3-phosphoethanolamine + Water => Ethanolamine + Glycerol 3-phosphate + proton | cytosol | 3.1.4.2, 3.1.4.46 | g.209858.CDS.1445 or g.209858.CDS.2132 | -
Lysophospholipase L1 (2-acylglycerophosphoethanolamine, n-C14:0) | 1-Acyl-sn-glycero-3-phosphoethanolamine (n-C14:0) + Water => sn-Glycero-3-phosphoethanolamine + proton + tetradecanoate (n-C14:0) | cytosol | - | g.209858.CDS.245 | -
Lysophospholipase L1 (2-acylglycerophosphoethanolamine, n-C14:1) | 1-Acyl-sn-glycero-3-phosphoethanolamine (n-C14:1) + Water => sn-Glycero-3-phosphoethanolamine + proton + tetradecenoate (n-C14:1) | cytosol | - | g.209858.CDS.245 | -
Lysophospholipase L1 (2-acylglycerophosphoethanolamine, n-C16:0) | 1-Acyl-sn-glycero-3-phosphoethanolamine (n-C16:0) + Water => sn-Glycero-3-phosphoethanolamine + proton + Hexadecanoate (n-C16:0) | cytosol | - | g.209858.CDS.245 | -
Lysophospholipase L1 (2-acylglycerophosphoethanolamine, n-C16:1) | 1-Acyl-sn-glycero-3-phosphoethanolamine (n-C16:1) + Water => sn-Glycero-3-phosphoethanolamine + proton + Hexadecenoate (n-C16:1) | cytosol | - | g.209858.CDS.245 | -
Lysophospholipase L1 (2-acylglycerophosphoethanolamine, n-C18:0) | 1-Acyl-sn-glycero-3-phosphoethanolamine (n-C18:0) + Water => sn-Glycero-3-phosphoethanolamine + proton + octadecanoate (n-C18:0) | cytosol | - | g.209858.CDS.245 | -
Lysophospholipase L1 (2-acylglycerophosphoethanolamine, n-C18:1) | 1-Acyl-sn-glycero-3-phosphoethanolamine (n-C18:1) + Water => sn-Glycero-3-phosphoethanolamine + proton + octadecenoate (n-C18:1) | cytosol | - | g.209858.CDS.245 | -
Lysophospholipase L1 (2-acylglycerophosphoglycerol, n-C12:0) | 1-Acyl-sn-glycero-3-phosphoglycerol (n-C12:0) + Water => laurate + Glycerophosphoglycerol + proton | cytosol | - | g.209858.CDS.245 | -
Glycerophosphodiester phosphodiesterase (Glycerophosphoglycerol) | Glycerophosphoglycerol + Water => Glycerol 3-phosphate + Glycerol + proton | cytosol | 3.1.4.46 | g.209858.CDS.1445 or g.209858.CDS.2132 | -
Lysophospholipase L1 (2-acylglycerophosphoglycerol, n-C14:0) | 1-Acyl-sn-glycero-3-phosphoglycerol (n-C14:0) + Water => Glycerophosphoglycerol + proton + tetradecanoate (n-C14:0) | cytosol | - | g.209858.CDS.245 | -
Lysophospholipase L1 (2-acylglycerophosphoglycerol, n-C14:1) | 1-Acyl-sn-glycero-3-phosphoglycerol (n-C14:1) + Water => Glycerophosphoglycerol + proton + tetradecenoate (n-C14:1) | cytosol | - | g.209858.CDS.245 | -
Lysophospholipase L1 (2-acylglycerophosphoglycerol, n-C16:0) | 1-Acyl-sn-glycero-3-phosphoglycerol (n-C16:0) + Water => Glycerophosphoglycerol + proton + Hexadecanoate (n-C16:0) | cytosol | - | g.209858.CDS.245 | -
Lysophospholipase L1 (2-acylglycerophosphoglycerol, n-C16:1) | 1-Acyl-sn-glycero-3-phosphoglycerol (n-C16:1) + Water => Glycerophosphoglycerol + proton + Hexadecenoate (n-C16:1) | cytosol | - | g.209858.CDS.245 | -
Lysophospholipase L1 (2-acylglycerophosphoglycerol, n-C18:0) | 1-Acyl-sn-glycero-3-phosphoglycerol (n-C18:0) + Water => Glycerophosphoglycerol + proton + octadecanoate (n-C18:0) | cytosol | - | g.209858.CDS.245 | -
Lysophospholipase L1 (2-acylglycerophosphoglycerol, n-C18:1) | 1-Acyl-sn-glycero-3-phosphoglycerol (n-C18:1) + Water => Glycerophosphoglycerol + proton + octadecenoate (n-C18:1) | cytosol | - | g.209858.CDS.245 | -
Lysophospholipase L2 (2-acylglycerophosphotidate, n-C12:0) | 2-dodecanoyl-sn-glycerol 3-phosphate + Water => laurate + Glycerol 3-phosphate + 2 proton | cytosol | 3.1.1.5 | g.209858.CDS.245 | -
Lysophospholipase L2 (2-acylglycerophosphotidate, n-C14:0) | 2-tetradecanoyl-sn-glycerol 3-phosphate + Water => Glycerol 3-phosphate + 2 proton + tetradecanoate (n-C14:0) | cytosol | 3.1.1.5 | g.209858.CDS.245 | -
Lysophospholipase L2 (2-acylglycerophosphotidate, n-C14:1) | 2-tetradec-7-enoyl-sn-glycerol 3-phosphate + Water => Glycerol 3-phosphate + 2 proton + tetradecenoate (n-C14:1) | cytosol | 3.1.1.5 | g.209858.CDS.245 | -
Lysophospholipase L2 (2-acylglycerophosphotidate, n-C16:0) | 2-hexadecanoyl-sn-glycerol 3-phosphate + Water => Glycerol 3-phosphate + 2 proton + Hexadecanoate (n-C16:0) | cytosol | 3.1.1.5 | g.209858.CDS.245 | -
Lysophospholipase L2 (2-acylglycerophosphotidate, n-C16:1) | 2-hexadec-9-enoyl-sn-glycerol 3-phosphate + Water => Glycerol 3-phosphate + 2 proton + Hexadecenoate (n-C16:1) | cytosol | - | g.209858.CDS.245 | -
Lysophospholipase L2 (2-acylglycerophosphotidate, n-C18:0) | 2-octadecanoyl-sn-glycerol 3-phosphate + Water => Glycerol 3-phosphate + 2 proton + octadecanoate (n-C18:0) | cytosol | 3.1.1.5 | g.209858.CDS.245 | -
Lysophospholipase L2 (2-acylglycerophosphotidate, n-C18:1) | 2-octadec-11-enoyl-sn-glycerol 3-phosphate + Water => Glycerol 3-phosphate + 2 proton + octadecenoate (n-C18:1) | cytosol | - | g.209858.CDS.245 | -
Lysophospholipase L2 (2-acylglycerophosphoethanolamine, n-C12:0) | 2-Acyl-sn-glycero-3-phosphoethanolamine (n-C12:0) + Water => laurate + sn-Glycero-3-phosphoethanolamine + proton | cytosol | - | g.209858.CDS.245 | -
Lysophospholipase L2 (2-acylglycerophosphoethanolamine, n-C14:0) | 2-Acyl-sn-glycero-3-phosphoethanolamine (n-C14:0) + Water => sn-Glycero-3-phosphoethanolamine + proton + tetradecanoate (n-C14:0) | cytosol | - | g.209858.CDS.245 | -
Lysophospholipase L2 (2-acylglycerophosphoethanolamine, n-C14:1) | 2-Acyl-sn-glycero-3-phosphoethanolamine (n-C14:1) + Water => sn-Glycero-3-phosphoethanolamine + proton + tetradecenoate (n-C14:1) | cytosol | - | g.209858.CDS.245 | -
Lysophospholipase L2 (2-acylglycerophosphoethanolamine, n-C16:0) | 2-Acyl-sn-glycero-3-phosphoethanolamine (n-C16:0) + Water => sn-Glycero-3-phosphoethanolamine + proton + Hexadecanoate (n-C16:0) | cytosol | 3.1.1.5 | g.209858.CDS.245 | -
Lysophospholipase L2 (2-acylglycerophosphoethanolamine, n-C16:1) | 2-Acyl-sn-glycero-3-phosphoethanolamine (n-C16:1) + Water => sn-Glycero-3-phosphoethanolamine + proton + Hexadecenoate (n-C16:1) | cytosol | - | g.209858.CDS.245 | -
Lysophospholipase L2 (2-acylglycerophosphoethanolamine, n-C18:0) | 2-Acyl-sn-glycero-3-phosphoethanolamine (n-C18:0) + Water => sn-Glycero-3-phosphoethanolamine + proton + octadecanoate (n-C18:0) | cytosol | 3.1.1.5 | g.209858.CDS.245 | -
Lysophospholipase L2 (2-acylglycerophosphoethanolamine, n-C18:1) | 2-Acyl-sn-glycero-3-phosphoethanolamine (n-C18:1) + Water => sn-Glycero-3-phosphoethanolamine + proton + octadecenoate (n-C18:1) | cytosol | - | g.209858.CDS.245 | -
Lysophospholipase L2 (2-acylglycerophosphoglycerol, n-C12:0) | 2-Acyl-sn-glycero-3-phosphoglycerol (n-C12:0) + Water => laurate + Glycerophosphoglycerol + proton | cytosol | - | g.209858.CDS.245 | -
Lysophospholipase L2 (2-acylglycerophosphoglycerol, n-C14:0) | 2-Acyl-sn-glycero-3-phosphoglycerol (n-C14:0) + Water => Glycerophosphoglycerol + proton + tetradecanoate (n-C14:0) | cytosol | - | g.209858.CDS.245 | -
Lysophospholipase L2 (2-acylglycerophosphoglycerol, n-C14:1) | 2-Acyl-sn-glycero-3-phosphoglycerol (n-C14:1) + Water => Glycerophosphoglycerol + proton + tetradecenoate (n-C14:1) | cytosol | - | g.209858.CDS.245 | -
Lysophospholipase L2 (2-acylglycerophosphoglycerol, n-C16:0) | 2-Acyl-sn-glycero-3-phosphoglycerol (n-C16:0) + Water => Glycerophosphoglycerol + proton + Hexadecanoate (n-C16:0) | cytosol | - | g.209858.CDS.245 | -
Lysophospholipase L2 (2-acylglycerophosphoglycerol, n-C16:1) | 2-Acyl-sn-glycero-3-phosphoglycerol (n-C16:1) + Water => Glycerophosphoglycerol + proton + Hexadecenoate (n-C16:1) | cytosol | - | g.209858.CDS.245 | -
Lysophospholipase L2 (2-acylglycerophosphoglycerol, n-C18:0) | 2-Acyl-sn-glycero-3-phosphoglycerol (n-C18:0) + Water => Glycerophosphoglycerol + proton + octadecanoate (n-C18:0) | cytosol | - | g.209858.CDS.245 | -
Lysophospholipase L2 (2-acylglycerophosphoglycerol, n-C18:1) | 2-Acyl-sn-glycero-3-phosphoglycerol (n-C18:1) + Water => Glycerophosphoglycerol + proton + octadecenoate (n-C18:1) | cytosol | - | g.209858.CDS.245 | -
Phosphoethanolamine Cytidyltransferase | CTP + O-phosphonatoethanaminium(1-) + proton => CDP-ethanolamine(1-) + Diphosphate | cytosol | 2.7.7.14 | g.209858.CDS.612 | -